Peptidoglycan biosynthesis in Lacticaseibacillus manihotivorans DSM 13343 = JCM 12514
Subsystem of Lactobacillus manihotivorans DSM 13343 = JCM 12514 (Tjmoutinho/Lactobacillus), a genome-scale metabolic model of Lacticaseibacillus manihotivorans DSM 13343 = JCM 12514. It holds 7 reactions and 5 genes.
The model file names no subsystems; reactions are grouped by the subsystem or pathway that their identifiers have in BiGG, VMH, KEGG or MetaCyc, so a group may be only a fragment of its pathway.

1. UDP-N-acetylmuramoyl-L-alanyl-D-glutamate:L-lysine gamma-ligase (ADP-forming), EC 6.3.2.7
   ATP + L-Lysine + UDP-N-acetylmuramoyl-L-alanyl-D-glutamate <=> ADP + Phosphate + H+ + UDP-N-acetylmuramoyl-L-alanyl-D-glutamyl-L-lysine  (cytosol)
   Genes: 1423769_._4_._peg_._3154

2. Undecaprenyl-diphosphate phosphohydrolase, EC 3.6.1.27
   H2O + Bactoprenyl diphosphate => Phosphate + 2 H+ + Undecaprenylphosphate  (cytosol)
   Genes: 1423769_._4_._peg_._2133

3. UDPMurAc(oyl-L-Ala-D-gamma-Glu-L-Lys-D-Ala-D-Ala):undecaprenyl-phosphate phospho-N-acetylmuramoyl-pentapeptide-transferase, EC 2.7.8.13
   Undecaprenylphosphate + UDPMurAc(oyl-L-Ala-D-gamma-Glu-L-Lys-D-Ala-D-Ala) <=> UMP + MurAc(oyl-L-Ala-D-gamma-Glu-L-Lys-D-Ala-D-Ala)-diphospho- undecaprenol  (cytosol)
   Genes: 1423769_._4_._peg_._171

4. UDP-N-acetylmuramoyl-L-alanyl-gamma-D-glutamyl-meso-2,6-diaminopimeloyl-D-alanyl-D-alanine:undecaprenyl-phosphate phospho-N-acetylmuramoyl-pentapeptide-transferase, EC 2.7.8.13
   Undecaprenylphosphate + UDP-N-acetylmuramoyl-L-alanyl-D-glutamyl-6-carboxy-L-lysyl-D-alanyl- D-alanine <=> UMP + Undecaprenyl-diphospho-N-acetylmuramoyl-L-alanyl-D-glutamyl-meso-2-6-diaminopimeloyl-D-alanyl-D-alanine  (cytosol)
   Genes: 1423769_._4_._peg_._171

5. UDP-N-acetyl-D-glucosamine:undecaprenyl-diphospho-N-acetylmuramoyl-L-alanyl-gamma-D-glutamyl-meso-2,6-diaminopimeloyl-D-alanyl-D-alanine 4-beta-N-acetylglucosaminlytransferase, EC 2.4.1.227
   UDP-N-acetylglucosamine + Undecaprenyl-diphospho-N-acetylmuramoyl-L-alanyl-D-glutamyl-meso-2-6-diaminopimeloyl-D-alanyl-D-alanine <=> UDP + Undecaprenyl-diphospho-N-acetylmuramoyl--N-acetylglucosamine-L-ala-D-glu-meso-2-6-diaminopimeloyl-D-ala-D-ala  (cytosol)
   Genes: 1423769_._4_._peg_._169

6. UDP-N-acetyl-D-glucosamine:N-acetyl-alpha-D-muramyl(oyl-L-Ala-gamma-D-Glu-L-Lys-D-Ala-D-Ala)-diphosphoundecaprenol 4-beta-N-acetylglucosaminlytransferase, EC 2.4.1.227
   UDP-N-acetylglucosamine + MurAc(oyl-L-Ala-D-gamma-Glu-L-Lys-D-Ala-D-Ala)-diphospho- undecaprenol <=> UDP + Undecaprenyl-diphospho-N-acetylmuramoyl-(N-acetylglucosamine)-L-alanyl-gamma-D-glutamyl-L-lysyl-D-alanyl-D-alanine  (cytosol)
   Genes: 1423769_._4_._peg_._169

7. Undecaprenyl-diphospho-N-acetylmuramoyl-(N-acetylglucosamine)-L-alanyl-gamma-D-glutamyl-L-lysyl-D-alanyl-D-alanine:ammonia ligase (ADP-forming), EC 6.3.5.-
   ATP + NH3 + Undecaprenyl-diphospho-N-acetylmuramoyl-(N-acetylglucosamine)-L-alanyl-gamma-D-glutamyl-L-lysyl-D-alanyl-D-alanine => ADP + Phosphate + H+ + Undecaprenyl-diphospho-N-acetylmuramoyl-(N-acetylglucosamine)-L-alanyl-D-isoglutaminyl-L-lysyl-D-alanyl-D-alanine  (cytosol)
   Genes: 1423769_._4_._peg_._1426